Reactions with no subsystem in Nitrosomonas sp. AL212 (part 3 of 5)
Subsystem of Path2Models BMID000000140529, a genome-scale metabolic model of Nitrosomonas sp. AL212. It holds 666 reactions and 399 genes.

- CoA + acetoacetyl-CoA ⇌ 2 acetyl-CoA(4-) in the intracellular. MNXR61851_i (EC 2.3.1.9), encoded by MetaCyc_GHZ8_341_MONOMER.
- H(+) + CoA + dTDP-4-acetamido-4,6-dideoxy-D-galactose ⇌ dTDP-4-amino-4,6-dideoxy-D-galactose + acetyl-CoA(4-) in the intracellular. TDPFUCACTRANS-RXN.c (EC 2.3.1.-, 2.3.1.210), no gene assigned.
- dTDP-4-amino-4,6-dideoxy-D-galactose + 2-oxoglutarate ⇌ dTDP-4-dehydro-6-deoxy-alpha-D-glucose + L-glutamate in the intracellular. dTDP-4-amino-4,6-dideoxy-D-galactose:2-oxoglutarate aminotransferase (EC 2.6.1.-, 2.6.1.59), no gene assigned.
- 2 H2O + 2 ATP + 2 L-glutamine zwitterion + cobyrinate ⇌ 3 H(+) + 2 ADP + 2 L-glutamate + 2 phosphate + cob(II)yrinic acid a,c diamide(4-) in the intracellular. MNXR63614_i (EC 6.3.5.11), encoded by MetaCyc_GHZ8_3201_MONOMER or MetaCyc_GHZ8_3210_MONOMER or MetaCyc_GHZ8_3128_MONOMER or MetaCyc_GHZ8_1066_MONOMER or MetaCyc_GHZ8_3040_MONOMER.
- L-glutamate + N-acetylglutaminylglutamine amide ⇌ L-glutamine zwitterion + N-acetylglutaminylglutamine in the intracellular. MNXR63001_i, encoded by MetaCyc_GHZ8_2786_MONOMER.
- H(+) + CoA + H2O + N-acetylglutaminylglutamine ⇌ acetyl-CoA(4-) + 2 L-glutamine zwitterion in the intracellular. MNXR63000_i, no gene assigned.
- a biotinylated [BCCP dimer] + malonyl-CoA ⇌ a carboxylated-biotinylated [BCCP dimer] + acetyl-CoA(4-) in the intracellular. MNXR63875_i (EC 6.4.1.2), encoded by MetaCyc_GHZ8_631_MONOMER or MetaCyc_GHZ8_828_MONOMER.
- H2O + 3-[(3aS,4S,5R,7aS)-5-hydroxy-7a-methyl-1-oxo-octahydro-1H-inden-4-yl]-3-oxopropanoyl-CoA ⇌ H(+) + 3-[(3aS,4S,5R,7aS)-5-hydroxy-7a-methyl-1-oxo-octahydro-1H-indene-4-carboxylate + acetyl-CoA(4-) in the intracellular. MNXR22346_i (EC 3.1.2.-), no gene assigned.
- 2 H2O + acetyl-CoA(4-) ⇌ 5 H(+) + CoA + glyoxylate in the intracellular. MNXR22522_i, no gene assigned.
- H2O + N-ethylglycine zwitterion + dioxygen ⇌ hydrogen peroxide + glyoxylate + ethylamine in the intracellular. N-ethylglycine:oxygen oxidoreductase (deaminating) (EC 1.4.3.19), encoded by MetaCyc_GHZ8_2778_MONOMER.
- H2O + sarcosine + dioxygen ⇌ hydrogen peroxide + methylammonium + glyoxylate in the intracellular. sarcosine:oxygen oxidoreductase (deaminating) (EC 1.4.3.19), encoded by MetaCyc_GHZ8_2778_MONOMER.
- H(+) + 2-iminoacetate + H2O ⇌ NH4(+) + glyoxylate in the intracellular. MNXR62931_i (EC 1.4.3.19), no gene assigned.
- a [glycine-cleavage complex H protein] N6-aminomethyldihydrolipoyl-L-lysine + (6S)-5,6,7,8-tetrahydrofolate ⇌ a [glycine-cleavage complex H protein] N6-dihydrolipoyl-L-lysine + NH4(+) + (6R)-5,10-methylenetetrahydrofolate in the intracellular. MNXR20390_i (EC 2.1.2.10), encoded by MetaCyc_GHZ8_1774_MONOMER.
- H(+) + NADH(2-) + a [glycine-cleavage complex H protein] N6-lipoyl-L-lysine ⇌ a [glycine-cleavage complex H protein] N6-dihydrolipoyl-L-lysine + NAD(+) in the intracellular. MNXR23378_i (EC 1.8.1.4), encoded by MetaCyc_GHZ8_1187_MONOMER.
- H(+) + NADH(2-) + 2-methylbutanal ⇌ 2-methylbutan-1-ol + NAD(+) in the intracellular. MNXR22908_i (EC 1.1.1.1), encoded by MetaCyc_GHZ8_2214_MONOMER.
- H(+) + NADH(2-) + isobutyraldehyde ⇌ isobutanol + NAD(+) in the intracellular. MNXR22890_i (EC 1.1.1.1), encoded by MetaCyc_GHZ8_2214_MONOMER.
- H(+) + NADH(2-) + 3-indoleglycolaldehyde ⇌ NAD(+) + indole-3-glycol in the intracellular. MNXR22689_i (EC 1.1.1.1), encoded by MetaCyc_GHZ8_2214_MONOMER.
- H(+) + NADH(2-) + (5-hydroxyindol-3-yl)acetaldehyde ⇌ NAD(+) + 5-hydroxytryptophol in the intracellular. MNXR21032_i (EC 1.1.1.1), encoded by MetaCyc_GHZ8_2214_MONOMER.
- H(+) + NADH(2-) + 3-methylbutanal ⇌ isoamylol + NAD(+) in the intracellular. 3-Methylbutanol:NAD(P) oxidoreductase (EC 1.1.1.1, 1.1.1.265), encoded by MetaCyc_GHZ8_2214_MONOMER.
- H(+) + NADH(2-) + propanoyl-CoA ⇌ CoA + NAD(+) + propanal in the intracellular. MNXR62675_i (EC 1.2.1.-), no gene assigned.
- phytol + NAD(+) ⇌ phytenal: C20H38O + NADH(2-) + H(+) in the intracellular. RXN66-478, encoded by MetaCyc_GHZ8_2214_MONOMER.
- H(+) + NADH(2-) + 3-methoxy-4-hydroxyphenylglycolaldehyde ⇌ 3-methoxy-4-hydroxyphenylglycol + NAD(+) in the intracellular. MNXR21100_i (EC 1.1.1.1), encoded by MetaCyc_GHZ8_2214_MONOMER.
- H(+) + NADH(2-) + ketone ⇌ a secondary alcohol + NAD(+) in the intracellular. Secondary_alcohol:NAD+ oxidoreductase (EC 1.1.1.1, 1.1.1.-), encoded by MetaCyc_GHZ8_2214_MONOMER.
- H(+) + NADH(2-) + 3-methylthiopropanal ⇌ 3-methylthiopropanol + NAD(+) in the intracellular. MNXR22914_i (EC 1.1.1.1), encoded by MetaCyc_GHZ8_2214_MONOMER.
- H(+) + a reduced 2[4Fe-4s] ferredoxin + NAD(+) ⇌ NADH(2-) + an oxidized 2[4Fe-4s] ferredoxin in the intracellular. MNXR22092_i (EC 1.18.1.3), encoded by MetaCyc_GHZ8_282_MONOMER.
- H(+) + 2 a reduced [2Fe-2S] ferredoxin + NAD(+) ⇌ NADH(2-) + 2 an oxidized [2Fe-2S] ferredoxin in the intracellular. MNXR20352_i (EC 1.18.1.3), encoded by MetaCyc_GHZ8_282_MONOMER.
- CoA + (S)-3-methyl-2-oxovalerate + NAD(+) ⇌ NADH(2-) + CO(2) + 2-methylbutanoyl-CoA in the intracellular. (S)-3-methyl-2-oxopentanoate:NAD+ 2-oxidoreductase (CoA-methylbutanoylating) (EC 1.2.1.-, 1.2.1.25), encoded by MetaCyc_GHZ8_878_MONOMER.
- 2-methylbutanoyl-CoA + an [apo BCAA dehydrogenase E2 protein] N6-dihydrolipoyl-L-lysine ⇌ [lipoamide acyltransferase] N6-S-[2-methylbutanoyl]dihydrolipoyl-L-lysine + CoA in the intracellular. MNXR37192_i (EC 2.3.1.168), no gene assigned.
- (S)-3-methyl-2-oxovalerate + an [apo BCAA dehydrogenase E2 protein] N6-lipoyl-L-lysine ⇌ [lipoamide acyltransferase] N6-S-[2-methylbutanoyl]dihydrolipoyl-L-lysine + CO(2) in the intracellular. MNXR20554_i (EC 1.2.4.4), no gene assigned.
- H(+) + a 2(R)-hydroperoxy fatty acid ⇌ CO(2) + H2O + fatty aldehyde in the intracellular. MNXR63219_i, no gene assigned.
- H(+) + formate ⇌ CO(2) + H2 in the intracellular. R09094, no gene assigned.
- CoA + 2-oxoglutarate + NAD(+) ⇌ NADH(2-) + CO(2) + succinyl-CoA in the intracellular. MNXR61625_i, encoded by MetaCyc_GHZ8_1642_MONOMER.
- CoA + O-succinyl-L-homoserinate(1-) ⇌ L-homoserine zwitterion + succinyl-CoA in the intracellular. MNXR61980_i (EC 2.3.1.46), no gene assigned.
- H2O + (S)-2,3,4,5-tetrahydrodipicolinate(2-) + succinyl-CoA ⇌ CoA + L-2-succinylamino-6-oxoheptanedioate(3-) in the intracellular. MNXR64196_i (EC 2.3.1.117), encoded by MetaCyc_GHZ8_1868_MONOMER.
- H(+) + a [2-oxoglutarate dehydrogenase E2 protein] N6-dihydrolipoyl-L-lysine + succinyl-CoA ⇌ CoA + a [2-oxoglutarate dehydrogenase E2 protein] N6-S-succinyldihydrolipoyl-L-lysine in the intracellular. MNXR63852_i (EC 2.3.1.61), encoded by MetaCyc_GHZ8_1641_MONOMER.
- 2 H(+) + a [2-oxoglutarate dehydrogenase E2 protein] N6-lipoyl-L-lysine + 2-oxoglutarate ⇌ a [2-oxoglutarate dehydrogenase E2 protein] N6-S-succinyldihydrolipoyl-L-lysine + CO(2) in the intracellular. MNXR19607_i (EC 1.2.4.2), encoded by MetaCyc_GHZ8_1642_MONOMER.
- H(+) + a dodecanoyl-[acp] + malonyl-CoA ⇌ CoA + CO(2) + a 3-oxo-myristoyl-[acp] in the intracellular. MNXR63796_i (EC 2.3.1.41), encoded by MetaCyc_GHZ8_507_MONOMER.
- H(+) + a butyryl-[acp] + malonyl-CoA ⇌ CoA + CO(2) + a 3-oxo-hexanoyl-[acp] in the intracellular. MNXR63792_i (EC 2.3.1.41), encoded by MetaCyc_GHZ8_507_MONOMER.
- CO(2) + a 3-oxo-hexanoyl-[acp] + holo-[acyl-carrier protein] ⇌ a butyryl-[acp] + a malonyl-[acp] in the intracellular. MNXR37880_i (EC 2.3.1.41), encoded by MetaCyc_GHZ8_507_MONOMER.
- H(+) + NADH(2-) + a crotonyl-[acp] ⇌ a butyryl-[acp] + NAD(+) in the intracellular. MNXR23948_i (EC 1.3.1.9), encoded by MetaCyc_GHZ8_2017_MONOMER.
- H(+) + NADH(2-) + 2-methylacetoacetyl-CoA(4-) ⇌ 2-methyl-3-hydroxybutyryl-CoA + NAD(+) in the intracellular. MNXR61443_i (EC 1.1.1.178), no gene assigned.
- H2O + 2-methylbut-2-enoyl-CoA ⇌ 2-methyl-3-hydroxybutyryl-CoA in the intracellular. MNXR64201_i (EC 4.2.1.17), no gene assigned.
- H(+) + NADH(2-) + a trans hexadecenoyl-[acp] ⇌ a palmitoyl-[acp] + NAD(+) in the intracellular. MNXR23954_i (EC 1.3.1.9), encoded by MetaCyc_GHZ8_2017_MONOMER.
- H2O + a palmitoyl-[acp] ⇌ H(+) + palmitate + holo-[acyl-carrier protein] in the intracellular. MNXR37887_i (EC 3.1.2.14), no gene assigned.
- ATP + laurate + holo-[acyl-carrier protein] ⇌ diphosphate(3-) + AMP + a dodecanoyl-[acp] in the intracellular. MNXR54932_i (EC 6.2.1.20), encoded by MetaCyc_GHZ8_143_MONOMER.
- H(+) + NADH(2-) + a trans dodec-2-enoyl-[acp] ⇌ a dodecanoyl-[acp] + NAD(+) in the intracellular. MNXR23952_i (EC 1.3.1.9), no gene assigned.
- H(+) + NADH(2-) + a trans-octadec-2-enoyl-[acp] ⇌ a stearoyl-[acp] + NAD(+) in the intracellular. MNXR23934_i (EC 1.3.1.9), no gene assigned.
- stearate + ATP + holo-[acyl-carrier protein] ⇌ diphosphate(3-) + AMP + a stearoyl-[acp] in the intracellular. MNXR62886_i (EC 6.2.1.20), no gene assigned.
- H2O + a stearoyl-[acp] ⇌ H(+) + stearate + holo-[acyl-carrier protein] in the intracellular. MNXR63775_i (EC 3.1.2.14), no gene assigned.
- a cis-delta7-C26:1-[acp] + a malonyl-[acp] ⇌ a cis-delta9-3-oxo-C28:1-[acp] + CO(2) + holo-[acyl-carrier protein] in the intracellular. MNXR64033_i (EC 2.3.1.41), encoded by MetaCyc_GHZ8_507_MONOMER.
- a cis-delta15-C34:1-[acp] + a malonyl-[acp] ⇌ a cis-delta17-3-oxo-C36:1-[acp] + CO(2) + holo-[acyl-carrier protein] in the intracellular. MNXR64084_i (EC 2.3.1.41), encoded by MetaCyc_GHZ8_507_MONOMER.
- a 3-oxo-cis-Δ7-tetradecenoyl-[acp] + CO(2) + holo-[acyl-carrier protein] ⇌ a cis-Δ5-dodecenoyl-[acp] + a malonyl-[acp] in the intracellular. MNXR37315_i (EC 2.3.1.41), encoded by MetaCyc_GHZ8_507_MONOMER.
- H(+) + a trans-Δ3-cis-Δ5-dodecenoyl-[acp] + NADPH ⇌ a cis-Δ5-dodecenoyl-[acp] + NADP(+) in the intracellular. MNXR24132_i (EC 1.3.1.10), no gene assigned.
- H2O + N,N-dimethylaniline N-oxide + NADP(+) ⇌ H(+) + dioxygen + N,N-dimethylaniline + NADPH in the intracellular. N,N-dimethylaniline,NADPH:oxygen oxidoreductase(N-oxide-forming) (EC 1.14.13.8), encoded by MetaCyc_GHZ8_2141_MONOMER.
- a 7-hydroxy-long-chain acyl-[acp]: + a reduced flavodoxin + dioxygen ⇌ a 7,8-dihydroxy-long-chain acyl-[acp]: + an oxidized flavodoxin + H2O in the intracellular. RXN-13836, no gene assigned.
- H2O + dCTP(3-) + an oxidized flavodoxin ⇌ a reduced flavodoxin + CTP(3-) in the intracellular. MNXR24363_i, no gene assigned.
- H2O + an oxidized flavodoxin + dUTP(3-) ⇌ UTP (3-) + a reduced flavodoxin in the intracellular. MNXR24364_i, no gene assigned.
- H2O + dATP + an oxidized flavodoxin ⇌ ATP + a reduced flavodoxin in the intracellular. MNXR24365_i, no gene assigned.
- acyl-[acyl-carrier protein] + a reduced flavodoxin + dioxygen ⇌ a 7-hydroxy-long-chain acyl-[acp]: + an oxidized flavodoxin + H2O in the intracellular. RXN-13835, no gene assigned.
- H2O + dGTP(3-) + an oxidized flavodoxin ⇌ a reduced flavodoxin + GTP in the intracellular. MNXR24366_i, no gene assigned.
- H(+) + 2 H(+) + UMP(2-) + 2 phosphate ⇌ UTP (3-) + 2 H2O in the intracellular. MNXR14429_i (EC 3.1.3.2, 3.6.1.29, 3.6.1.5), no gene assigned.
- 2 H2O + CTP(3-) ⇌ H(+) + 2 H(+) + CMP + 2 phosphate in the intracellular. MNXR9881_i (EC 3.6.1.5), no gene assigned.
- H(+) + dioxygen + NADPH + methane ⇌ methanol + H2O + NADP(+) in the intracellular. methane,NADPH:oxygen oxidoreductase (hydroxylating) (EC 1.14.13.25, 1.14.18.3), encoded by MetaCyc_GHZ8_642_MONOMER or MetaCyc_GHZ8_643_MONOMER or MetaCyc_GHZ8_644_MONOMER or MetaCyc_GHZ8_1239_MONOMER or MetaCyc_GHZ8_1240_MONOMER or MetaCyc_GHZ8_1241_MONOMER or MetaCyc_GHZ8_2172_MONOMER or MetaCyc_GHZ8_2480_MONOMER or MetaCyc_GHZ8_2481_MONOMER or MetaCyc_GHZ8_2482_MONOMER or MetaCyc_GHZ8_2695_MONOMER.
- 2 H2O + formaldehyde ⇌ methanol + hydrogen peroxide in the intracellular. methanol:hydrogen-peroxide oxidoreductase (EC 1.11.1.21, 1.11.1.6, 1.11.1.7), encoded by NAL212_2700.
- H(+) + methanol + salicylate ⇌ methyl salicylate + H2O in the intracellular. MNXR24752_i (EC 3.1.1.1), encoded by MetaCyc_GHZ8_1028_MONOMER or MetaCyc_GHZ8_1432_MONOMER.
- H2O + methyl (-)-jasmonate ⇌ H(+) + methanol + jasmonate in the intracellular. MNXR62209_i (EC 3.1.1.1), encoded by MetaCyc_GHZ8_1028_MONOMER or MetaCyc_GHZ8_1432_MONOMER.
- H(+) + methanol + indole-3-acetate ⇌ methyl indole-3-acetate + H2O in the intracellular. MNXR21002_i (EC 3.1.1.1), encoded by MetaCyc_GHZ8_1028_MONOMER or MetaCyc_GHZ8_1432_MONOMER.
- methanol + peptidyl-glutamate ⇌ a protein-L-glutamate--O5-methyl-ester + H2O in the intracellular. MNXR62022_i (EC 3.1.1.61), encoded by MetaCyc_GHZ8_1527_MONOMER.
- S-adenosyl-L-methionine + peptidyl-glutamate ⇌ a protein-L-glutamate--O5-methyl-ester + S-adenosyl-L-homocysteine in the intracellular. MNXR61903_i (EC 2.1.1.80), encoded by MetaCyc_GHZ8_1529_MONOMER.
- H(+) + S-adenosyl-L-homocysteine + a protein L-β-isoaspartate α-methyl ester ⇌ S-adenosyl-L-methionine + a [protein]-L-β-isoaspartate in the intracellular. MNXR19361_i (EC 2.1.1.77), encoded by MetaCyc_GHZ8_1986_MONOMER or MetaCyc_GHZ8_3070_MONOMER.
- H(+) + DNA-6-Methyl-Amino-Purines + S-adenosyl-L-homocysteine ⇌ DNA-Adenines + S-adenosyl-L-methionine in the intracellular. R02961 (EC 2.1.1.72), encoded by MetaCyc_GHZ8_61_MONOMER or MetaCyc_GHZ8_244_MONOMER or MetaCyc_GHZ8_884_MONOMER or MetaCyc_GHZ8_2132_MONOMER.
- H(+) + S-adenosyl-L-homocysteine + ubiquinol-10 ⇌ S-adenosyl-L-methionine + 3-demethylubiquinol-10 in the intracellular. MNXR23725_i (EC 2.1.1.64), encoded by MetaCyc_GHZ8_1290_MONOMER.
- H(+) + S-adenosyl-L-homocysteine + ubiquinol-8 ⇌ S-adenosyl-L-methionine + 3-demethylubiquinol-8 in the intracellular. MNXR1632_i (EC 2.1.1.64), encoded by MetaCyc_GHZ8_2527_MONOMER or MetaCyc_GHZ8_1290_MONOMER.
- H(+) + ubiquinol-7 + S-adenosyl-L-homocysteine ⇌ S-adenosyl-L-methionine + 3-demethylubiquinol-7 in the intracellular. MNXR23718_i (EC 2.1.1.64), no gene assigned.
- S-adenosyl-L-homocysteine + precorrin-2(7-) ⇌ S-adenosyl-L-methionine + precorrin-1(8-) in the intracellular. MNXR6043_i (EC 2.1.1.107), encoded by MetaCyc_GHZ8_388_MONOMER or MetaCyc_GHZ8_1945_MONOMER.
- H(+) + S-adenosyl-L-homocysteine + precorrin-1(8-) ⇌ S-adenosyl-L-methionine + uroporphyrinogen III(8-) in the intracellular. S-adenosyl-L-methionine:uroporphyrinogen-III C-methyltransferase (EC 2.1.1.107), encoded by MetaCyc_GHZ8_1945_MONOMER.
- H(+) + 2 S-adenosyl-L-homocysteine + precorrin-2(7-) ⇌ 2 S-adenosyl-L-methionine + uroporphyrinogen III(8-) in the intracellular. MNXR5286_i (EC 2.1.1.107), encoded by MetaCyc_GHZ8_1945_MONOMER.
- H(+) + S-adenosyl-L-homocysteine + ubiquinol-9 ⇌ S-adenosyl-L-methionine + 3-demethylubiquinol-9 in the intracellular. MNXR35271_i (EC 2.1.1.64), no gene assigned.
- H(+) + S-adenosyl-L-homocysteine + ubiquinol-6 ⇌ S-adenosyl-L-methionine + 3-demethylubiquinol-6 in the intracellular. MNXR13760_i (EC 2.1.1.64), encoded by MetaCyc_GHZ8_1290_MONOMER.
- 3 H(+) + 5'-deoxyadenosine + formate + L-methionine zwitterion + 4-amino-2-methyl-5-phosphonatomethylpyrimidine(2-) + carbon monoxide ⇌ S-adenosyl-L-methionine + 5-amino-1-(5-phosphonato-D-ribosyl)imidazol-3-ium in the intracellular. MNXR57577_i (EC 4.1.99.17), encoded by MetaCyc_GHZ8_3069_MONOMER.
- 2 H(+) + S-adenosyl-L-homocysteine + dimethylarsinate ⇌ S-adenosyl-L-methionine + methylarsonous acid in the intracellular. S-adenosyl-L-methionine:methylarsonite As-methyltransferase (EC 2.1.1.137), encoded by MetaCyc_GHZ8_1896_MONOMER.
- 2 H(+) + S-adenosyl-L-homocysteine + methylarsonate(1-) ⇌ H(+) + S-adenosyl-L-methionine + arsenite(1-) in the intracellular. S-adenosyl-L-methionine:arsenite As-methyltransferase (EC 2.1.1.137), encoded by MetaCyc_GHZ8_1896_MONOMER.
- H(+) + S-adenosyl-L-homocysteine + N1-methylguanine9 in tRNA ⇌ guanine9 in tRNA + S-adenosyl-L-methionine in the intracellular. MNXR57541_i (EC 2.1.1.221), encoded by MetaCyc_GHZ8_589_MONOMER.
- H(+) + S-adenosyl-L-homocysteine + N1-methylguanine37 in tRNA ⇌ guanine37 in tRNA + S-adenosyl-L-methionine in the intracellular. MNXR57540_i (EC 2.1.1.228), encoded by MetaCyc_GHZ8_589_MONOMER.
- H(+) + S-adenosyl-L-homocysteine + tRNA containing 5-methylaminomethyl-2-thiouridylate ⇌ S-adenosyl-L-methionine + a tRNA containing 5-aminomethyl-2-thiouridine in the intracellular. S-adenosyl-L-methionine:tRNA 5-methylaminomethyl-2-thiouridine methyltransferase (EC 2.1.1.61), encoded by MetaCyc_GHZ8_2423_MONOMER.
- H(+) + N2-methylguanine966 in 16S rRNA + S-adenosyl-L-homocysteine ⇌ guanine966 in 16S rRNA + S-adenosyl-L-methionine in the intracellular. MNXR57386_i (EC 2.1.1.171), encoded by MetaCyc_GHZ8_288_MONOMER or MetaCyc_GHZ8_1566_MONOMER.
- H(+) + biotin + 2 5'-deoxyadenosine + 2 L-methionine zwitterion + an unsulfurated sulfur acceptor ⇌ dethiobiotin(1-) + 2 S-adenosyl-L-methionine + S-sulfanyl-[acceptor] in the intracellular. MNXR49040_i (EC 2.8.1.6), encoded by MetaCyc_GHZ8_1026_MONOMER.
- H(+) + L-cysteine zwitterion + a sulfur acceptor ⇌ L-alanine zwitterion + S-sulfanyl-[acceptor] in the intracellular. MNXR62633_i (EC 2.8.1.7), encoded by MetaCyc_GHZ8_2757_MONOMER.
- L-cysteine zwitterion + a [ThiI sulfur-carrier protein]-L-cysteine ⇌ a [ThiI sulfur-carrier protein]-S-sulfanylcysteine + L-alanine zwitterion in the intracellular. MNXR49832_i (EC 2.8.1.7), encoded by MetaCyc_GHZ8_2757_MONOMER.
- a ThiI sulfur-carrier protein + AMP + a thiocarboxy-adenylated-[ThiS-Protein] ⇌ a [ThiI sulfur-carrier protein]-S-sulfanylcysteine + a carboxy-adenylated-[ThiS sulfur-carrier protein] in the intracellular. MNXR24016_i, no gene assigned.
- 2 H(+) + 2-iminoacetate + 5'-deoxyadenosine + L-methionine zwitterion + 4-methylphenol + an oxidized electron acceptor ⇌ S-adenosyl-L-methionine + AH2 + L-tyrosine zwitterion in the intracellular. MNXR57578_i (EC 4.1.99.19), no gene assigned.
- 2 H(+) + ascorbate + an oxidized electron acceptor ⇌ AH2 + Ascorbate radical in the intracellular. MNXR62255_i, no gene assigned.
- H2O + 4-methylphenol + an oxidized electron acceptor ⇌ AH2 + dioxygen + toluene in the intracellular. MNXR64202_i (EC 1.14.13.-), no gene assigned.
- hydrogen peroxide + D-galacto-hexodialdose ⇌ beta-D-galactose + dioxygen in the intracellular. MNXR33293_i (EC 1.1.3.9), encoded by MetaCyc_GHZ8_409_MONOMER or MetaCyc_GHZ8_3060_MONOMER.
- beta-D-galactose ⇌ alpha-D-galactose in the intracellular. MNXR8754_i (EC 5.1.3.3, 5.1.3.-), encoded by MetaCyc_GHZ8_2226_MONOMER.
- H(+) + alpha-D-galactose 1-phosphate(2-) + ADP ⇌ ATP + alpha-D-galactose in the intracellular. MNXR20373_i (EC 2.7.1.6), no gene assigned.
- H2O + an oxidized flavoprotein + a primary alcohol ⇌ a reduced flavoprotein + A + dioxygen in the intracellular. alkane,reduced-flavoprotein:oxygen oxidoreductase (RH-hydroxylating) (EC 1.14.14.1), encoded by MetaCyc_GHZ8_2653_MONOMER.
- 2 Fe(2+) + 2 dioxygen ⇌ 2 Fe(3+) + 2 superoxide in the intracellular. MNXR22215_i, no gene assigned.
- H(+) + Fe(2+) + hydrogen peroxide ⇌ Fe(3+) + H2O + hydroxyl in the intracellular. MNXR62621_i, no gene assigned.
- H(+) + 8-oxo-dGTP ⇌ dGTP(3-) + hydroxyl in the intracellular. MNXR62372_i, no gene assigned.
- H(+) + 8-oxo-GTP ⇌ GTP + hydroxyl in the intracellular. MNXR62371_i, no gene assigned.
- H(+) + nitrite + a reduced c-type cytochrome + H2O ⇌ ferricytochrome c + dioxygen + hydroxylamine in the intracellular. MNXR63098_i (EC 1.7.3.-), encoded by MetaCyc_GHZ8_1667_MONOMER or MetaCyc_GHZ8_2001_MONOMER or MetaCyc_GHZ8_2627_MONOMER.
- H2O + 2 ferricytochrome c + hydroxylamine ⇌ 5 H(+) + nitrite + 2 a reduced c-type cytochrome in the intracellular. MNXR61976_i (EC 1.7.2.-), encoded by MetaCyc_GHZ8_3120_MONOMER or MetaCyc_GHZ8_742_MONOMER.
- 2 H2O + 2 ferricytochrome c ⇌ 2 a reduced c-type cytochrome + hydrogen peroxide in the intracellular. MNXR61915_i (EC 1.11.1.5), encoded by MetaCyc_GHZ8_1879_MONOMER or MetaCyc_GHZ8_2044_MONOMER.
- 2 H(+) + 2 a reduced c-type cytochrome + pyruvate ⇌ 2 ferricytochrome c + (R)-lactate in the intracellular. MNXR61920_i (EC 1.1.2.4), encoded by MetaCyc_GHZ8_370_MONOMER or MetaCyc_GHZ8_2029_MONOMER.
- H2O + 2 ferricytochrome c + dinitrogen oxide ⇌ 2 H(+) + 2 a reduced c-type cytochrome + 2 nitric oxide in the intracellular. MNXR62050_i (EC 1.7.2.5), encoded by MetaCyc_GHZ8_377_MONOMER or MetaCyc_GHZ8_716_MONOMER.
- H2O + 2 ferricytochrome c + dinitrogen ⇌ 2 H(+) + 2 a reduced c-type cytochrome + dinitrogen oxide in the intracellular. MNXR62554_i (EC 1.7.2.4), no gene assigned.
- 3 H(+) + a reduced c-type cytochrome + nitric oxide ⇌ ferricytochrome c + hydroxylamine in the intracellular. MNXR63083_i (EC 1.7.2.-), no gene assigned.
- a reduced c-type cytochrome + an oxidized cytochrome c554 ⇌ a reduced cytochrome c554 + ferricytochrome c in the intracellular. MNXR63084_i, no gene assigned.
- H2O + 2 an oxidized pseudoazurin + dinitrogen oxide ⇌ 2 H(+) + a reduced pseudoazurin + 2 nitric oxide in the intracellular. MNXR22275_i (EC 1.7.9.-), encoded by MetaCyc_GHZ8_377_MONOMER or MetaCyc_GHZ8_716_MONOMER.
- H2O + dinitrogen oxide + a menaquinone ⇌ 2 nitric oxide + a menaquinol in the intracellular. MNXR62553_i (EC 1.7.5.2), encoded by MetaCyc_GHZ8_377_MONOMER or MetaCyc_GHZ8_716_MONOMER.
- protoporphyrinogen(2-) + 3 a menaquinone ⇌ 3 a menaquinol + Protoporphyrin in the intracellular. MNXR63934_i (EC 1.3.5.3), no gene assigned.
- succinate(2-) + a menaquinone ⇌ a menaquinol + fumarate(2-) in the intracellular. MNXR52112_i (EC 1.3.5.4), encoded by MetaCyc_GHZ8_1645_MONOMER.
- a menaquinol + oxaloacetate ⇌ a menaquinone + (S)-malate in the intracellular. MNXR52452_i (EC 1.1.5.4), no gene assigned.
- a quinone + (S)-malate ⇌ a quinol + oxaloacetate in the intracellular. MNXR37177_i (EC 1.1.5.4), encoded by MetaCyc_GHZ8_2698_MONOMER.
- H(+) + a quinone + NADPH ⇌ a quinol + NADP(+) in the intracellular. NADPH:quinone oxidoreductase (EC 1.6.5.10, 1.6.5.2), encoded by MetaCyc_GHZ8_2607_MONOMER or MetaCyc_GHZ8_2617_MONOMER.
- H(+) + (S)-2-hydroxy-2-ethyl-3-oxobutanoate + NADPH ⇌ (2R,3R)-2,3-dihydroxy-3-methylpentanoate + NADP(+) in the intracellular. MNXR3146_i (EC 1.1.1.86), encoded by MetaCyc_GHZ8_2052_MONOMER.
- H(+) + plastoquinone-9 + NADPH ⇌ plastoquinol-9 + NADP(+) in the intracellular. MNXR62581_i (EC 1.6.5.2), encoded by MetaCyc_GHZ8_2607_MONOMER or MetaCyc_GHZ8_2617_MONOMER.
- 2 plastoquinol-9 + dioxygen ⇌ 2 plastoquinone-9 + 2 H2O + 4 hnu in the intracellular. MNXR26753_i (EC 1.10.3.9), encoded by MetaCyc_GHZ8_2608_MONOMER.
- 3 H(+) + methyl-1,4-benzoquinone + NADPH ⇌ methyl-1,4-benzoquinol + NADP(+) in the intracellular. MNXR24265_i (EC 1.6.5.-), encoded by MetaCyc_GHZ8_2607_MONOMER or MetaCyc_GHZ8_2617_MONOMER.
- 3 H(+) + NADP(+) + divinyl protochlorophyllide a ⇌ NADPH + 131-oxo-magnesium-protoporphyrin IX 13-monomethyl ester in the intracellular. MNXR37828_i (EC 1.14.13.-), no gene assigned.
- 3 H(+) + NADP(+) + 131-oxo-magnesium-protoporphyrin IX 13-monomethyl ester ⇌ NADPH + 131-hydroxy-magnesium-protoporphyrin IX 13-monomethyl ester in the intracellular. MNXR37827_i (EC 1.14.13.-), no gene assigned.
- H2O + NADPH + magnesium-protoporphyrin IX 13-monomethyl ester ⇌ 3 H(+) + NADP(+) + 131-hydroxy-magnesium-protoporphyrin IX 13-monomethyl ester in the intracellular. MNXR52397_i (EC 1.14.13.-), no gene assigned.
- H(+) + mercury(0) + NADP(+) ⇌ Hg(2+) + NADPH in the intracellular. Hg:NADP+ oxidoreductase (EC 1.16.1.1), encoded by MetaCyc_GHZ8_3178_MONOMER.
- H(+) + phenylmercury acetate ⇌ Hg(2+) + benzene + acetate in the intracellular. MNXR20754_i (EC 4.99.1.2), no gene assigned.
- citrate + a [citrate-lyase] (acetyl form) ⇌ a [citrate-lyase] (citryl form) + acetate in the intracellular. MNXR20229_i (EC 2.8.3.10), no gene assigned.
- oxaloacetate + a [citrate-lyase] (acetyl form) ⇌ a [citrate-lyase] (citryl form) in the intracellular. MNXR20228_i (EC 4.1.3.34), encoded by MetaCyc_GHZ8_257_MONOMER.
- H(+) + oxalatosuccinate(3-) + NADPH ⇌ D-threo-isocitrate(3-) + NADP(+) in the intracellular. MNXR5632_i (EC 1.1.1.-, 1.1.1.42), encoded by MetaCyc_GHZ8_494_MONOMER.
- D-threo-isocitrate(3-) + NADP(+) ⇌ CO(2) + 2-oxoglutarate + NADPH in the intracellular. MNXR3069_i (EC 1.1.1.42), encoded by MetaCyc_GHZ8_494_MONOMER.
- glycine + a [glycine-cleavage complex H protein] N6-lipoyl-L-lysine ⇌ a [glycine-cleavage complex H protein] N6-aminomethyldihydrolipoyl-L-lysine + CO(2) in the intracellular. MNXR20389_i (EC 1.4.4.2), encoded by MetaCyc_GHZ8_1770_MONOMER or MetaCyc_GHZ8_1772_MONOMER.
- a cis-delta17-C36:1-[acp] + a malonyl-[acp] ⇌ a cis-delta19-3-oxo-C38:1-[acp] + CO(2) + holo-[acyl-carrier protein] in the intracellular. MNXR64009_i (EC 2.3.1.41), encoded by MetaCyc_GHZ8_507_MONOMER.
- a cis-delta11-3-oxo-C30:1-[acp] + CO(2) + holo-[acyl-carrier protein] ⇌ a cis-delta9-C28:1-[acp] + a malonyl-[acp] in the intracellular. MNXR64020_i (EC 2.3.1.41), encoded by MetaCyc_GHZ8_507_MONOMER.
- a cis-delta5-C24:1-[acp] + a malonyl-[acp] ⇌ a cis-delta7-3-oxo-C26:1-[acp] + CO(2) + holo-[acyl-carrier protein] in the intracellular. MNXR64045_i (EC 2.3.1.41), encoded by MetaCyc_GHZ8_507_MONOMER.
- a cis-delta11-C30:1-[acp] + a malonyl-[acp] ⇌ a cis-delta13-3-oxo-C32:1-[acp] + CO(2) + holo-[acyl-carrier protein] in the intracellular. MNXR64034_i (EC 2.3.1.41), encoded by MetaCyc_GHZ8_507_MONOMER.
- a cis-delta13-C32:1-[acp] + a malonyl-[acp] ⇌ a cis-delta15-3-oxo-C34:1-[acp] + CO(2) + holo-[acyl-carrier protein] in the intracellular. MNXR64047_i (EC 2.3.1.41), encoded by MetaCyc_GHZ8_507_MONOMER.
- a cis-docos-3-enoyl-[acp] + a malonyl-[acp] ⇌ a cis-delta5-3-oxo-C24:1-[acp] + CO(2) + holo-[acyl-carrier protein] in the intracellular. MNXR64038_i (EC 2.3.1.41), encoded by MetaCyc_GHZ8_507_MONOMER.
- CO(2) + a 3-oxoacyl-[acp] + holo-[acyl-carrier protein] ⇌ a malonyl-[acp] + acyl-[acyl-carrier protein] in the intracellular. MNXR61508_i (EC 2.3.1.41), encoded by MetaCyc_GHZ8_507_MONOMER.
- CO(2) + an acetoacetyl-[acp] + holo-[acyl-carrier protein] ⇌ acetyl-[acyl-carrier protein] + a malonyl-[acp] in the intracellular. MNXR47463_i (EC 2.3.1.41), no gene assigned.
- a cis-Δ3-decenoyl-[acp] + a malonyl-[acp] ⇌ a 3-oxo-cis-Δ5-dodecenoyl-[acp] + CO(2) + holo-[acyl-carrier protein] in the intracellular. MNXR37931_i, no gene assigned.